One subsystem of AGORA2 Escherichia coli KTE171, a genome-scale metabolic model of Escherichia coli KTE171, version 2.01: 18 reactions and 10 genes.

1. Hydrolysis of L-alanyl-L-aspartate, EC 3.4.11.23
   L-alanyl-L-aspartate + H2O <=> L-alanine + L-aspartate  (cytosol)
   Genes: (A31Q_RS19350 or WP_001018194.1) or A31Q_RS20685 or A31Q_RS07625 or A31Q_RS15515 or A31Q_RS18760 or A31Q_RS16045 or (WP_000133592.1 or A31Q_RS06985) or (A31Q_RS20455 or A31Q_RS16045)
   MetaNetX MNXR63966

2. Hydrolysis of L-alanyl-L-glutamine, EC 3.4.11.23
   L-alanyl-L-glutamine + H2O <=> L-alanine + L-glutamine  (cytosol)
   Genes: (A31Q_RS19350 or WP_001018194.1) or A31Q_RS20685 or A31Q_RS07625 or A31Q_RS15515 or A31Q_RS18760 or A31Q_RS16045 or (A31Q_RS06985 or WP_000133592.1) or (A31Q_RS16045 or A31Q_RS20455)
   MetaNetX MNXR63967

3. Hydrolysis of L-alanyl-L-glutamate, EC 3.4.11.23
   L-alanyl-L-glutamate + H2O <=> L-alanine + L-glutamate  (cytosol)
   Genes: (WP_001018194.1 or A31Q_RS19350) or A31Q_RS20685 or A31Q_RS07625 or A31Q_RS15515 or A31Q_RS18760 or A31Q_RS16045 or (A31Q_RS06985 or WP_000133592.1) or (A31Q_RS16045 or A31Q_RS20455)
   MetaNetX MNXR46338

4. Hydrolysis of L-alanylglycine, EC 3.4.11.23
   L-alanylglycine + H2O <=> L-alanine + Glycine  (cytosol)
   Genes: (WP_001018194.1 or A31Q_RS19350) or A31Q_RS20685 or A31Q_RS07625 or A31Q_RS15515 or A31Q_RS18760 or A31Q_RS16045 or (WP_000133592.1 or A31Q_RS06985) or (A31Q_RS16045 or A31Q_RS20455)
   MetaNetX MNXR63968

5. Hydrolysis of L-alanyl-L-histidine, EC 3.4.11.23
   L-alanyl-L-histidine + H2O <=> L-alanine + L-histidine  (cytosol)
   Genes: (A31Q_RS19350 or WP_001018194.1) or A31Q_RS20685 or A31Q_RS07625 or A31Q_RS15515 or A31Q_RS18760 or A31Q_RS16045 or (A31Q_RS06985 or WP_000133592.1) or (A31Q_RS20455 or A31Q_RS16045)
   MetaNetX MNXR63969

6. Hydrolysis of L-alanyl-L-leucine, EC 3.4.11.23
   L-alanyl-L-leucine + H2O <=> L-alanine + L-leucine  (cytosol)
   Genes: (WP_001018194.1 or A31Q_RS19350) or A31Q_RS20685 or A31Q_RS07625 or A31Q_RS15515 or A31Q_RS18760 or A31Q_RS16045 or (A31Q_RS06985 or WP_000133592.1) or (A31Q_RS20455 or A31Q_RS16045)
   MetaNetX MNXR14387

7. Hydrolysis of L-alanyl-L-threonine, EC 3.4.11.23
   L-alanyl-L-threonine + H2O <=> L-alanine + L-threonine  (cytosol)
   Genes: (A31Q_RS19350 or WP_001018194.1) or A31Q_RS20685 or A31Q_RS07625 or A31Q_RS15515 or A31Q_RS18760 or A31Q_RS16045 or (WP_000133592.1 or A31Q_RS06985) or (A31Q_RS16045 or A31Q_RS20455)
   MetaNetX MNXR80879

8. Hydrolysis of L-methionyl-L-alanine, EC 3.4.11.23
   H2O + L-methionyl-L-alanine <=> L-alanine + L-methionine  (cytosol)
   Genes: (WP_001018194.1 or A31Q_RS19350) or A31Q_RS20685 or A31Q_RS07625 or A31Q_RS15515 or A31Q_RS18760 or A31Q_RS16045 or (WP_000133592.1 or A31Q_RS06985) or (A31Q_RS20455 or A31Q_RS16045)
   MetaNetX MNXR80876

9. Hydrolysis of Glycyl-L-methionine, EC 3.4.11.23
   Glycyl-L-methionine + H2O <=> Glycine + L-methionine  (cytosol)
   Genes: (WP_001018194.1 or A31Q_RS19350) or A31Q_RS20685 or A31Q_RS07625 or A31Q_RS15515 or A31Q_RS18760 or A31Q_RS16045 or (A31Q_RS06985 or WP_000133592.1) or (A31Q_RS20455 or A31Q_RS16045)
   MetaNetX MNXR63965

10. Hydrolysis of Glycyl-L-asparagine, EC 3.4.11.23
   Glycyl-L-asparagine + H2O <=> L-asparagine + Glycine  (cytosol)
   Genes: (A31Q_RS19350 or WP_001018194.1) or A31Q_RS20685 or A31Q_RS07625 or A31Q_RS15515 or A31Q_RS18760 or A31Q_RS16045 or (A31Q_RS06985 or WP_000133592.1) or (A31Q_RS16045 or A31Q_RS20455)
   MetaNetX MNXR63971

11. Hydrolysis of Glycyl-L-aspartate, EC 3.4.11.23
   Glycyl-L-aspartate + H2O <=> L-aspartate + Glycine  (cytosol)
   Genes: (WP_001018194.1 or A31Q_RS19350) or A31Q_RS20685 or A31Q_RS07625 or A31Q_RS15515 or A31Q_RS18760 or A31Q_RS16045 or (A31Q_RS06985 or WP_000133592.1) or (A31Q_RS20455 or A31Q_RS16045)
   MetaNetX MNXR63975

12. Hydrolysis of Glycyl-L-glutamine, EC 3.4.11.23
   Glycyl-L-glutamine + H2O <=> L-glutamine + Glycine  (cytosol)
   Genes: (WP_001018194.1 or A31Q_RS19350) or A31Q_RS20685 or A31Q_RS07625 or A31Q_RS15515 or A31Q_RS18760 or A31Q_RS16045 or (WP_000133592.1 or A31Q_RS06985) or (A31Q_RS16045 or A31Q_RS20455)
   MetaNetX MNXR63972

13. Hydrolysis of Glycyl-L-glutamate, EC 3.4.11.23
   Glycyl-L-glutamate + H2O <=> L-glutamate + Glycine  (cytosol)
   Genes: (WP_001018194.1 or A31Q_RS19350) or A31Q_RS20685 or A31Q_RS07625 or A31Q_RS15515 or A31Q_RS18760 or A31Q_RS16045 or (A31Q_RS06985 or WP_000133592.1) or (A31Q_RS16045 or A31Q_RS20455)
   MetaNetX MNXR63973

14. Hydrolysis of Glycylleucine, EC 3.4.11.2
   Glycylleucine + H2O <=> Glycine + L-leucine  (cytosol)
   Genes: (WP_001018194.1 or A31Q_RS19350) or A31Q_RS20685 or A31Q_RS07625 or A31Q_RS15515 or A31Q_RS18760 or A31Q_RS16045 or (WP_000133592.1 or A31Q_RS06985) or (A31Q_RS16045 or A31Q_RS20455)
   MetaNetX MNXR100349

15. Hydrolysis of Glycylphenylalanine, EC 3.4.11.2
   Glycylphenylalanine + H2O <=> Glycine + L-phenylalanine  (cytosol)
   Genes: (WP_001018194.1 or A31Q_RS19350) or A31Q_RS20685 or A31Q_RS07625 or A31Q_RS15515 or A31Q_RS18760 or A31Q_RS16045 or (WP_000133592.1 or A31Q_RS06985) or (A31Q_RS16045 or A31Q_RS20455)
   MetaNetX MNXR100357

16. Hydrolysis of Prolylglycine, EC 3.4.13.18
   Glycylproline + H2O <=> Glycine + L-proline  (cytosol)
   Genes: (WP_001018194.1 or A31Q_RS19350) or A31Q_RS20685 or A31Q_RS07625 or A31Q_RS15515 or A31Q_RS18760 or A31Q_RS16045 or (A31Q_RS06985 or WP_000133592.1) or (A31Q_RS16045 or A31Q_RS20455)
   MetaNetX MNXR100360

17. Hydrolysis of Glycyl-L-tyrosine, EC 3.4.11.23
   Glycyl-L-tyrosine + H2O <=> Glycine + L-tyrosine  (cytosol)
   Genes: (WP_001018194.1 or A31Q_RS19350) or A31Q_RS20685 or A31Q_RS07625 or A31Q_RS15515 or A31Q_RS18760 or A31Q_RS16045 or (WP_000133592.1 or A31Q_RS06985) or (A31Q_RS16045 or A31Q_RS20455)
   MetaNetX MNXR29607

18. Gly-Cys aminopeptidase
   Gly-Cys + H2O => L-cysteine + Glycine  (cytosol)
   Genes: (A31Q_RS19350 or WP_001018194.1) or A31Q_RS20685 or A31Q_RS07625 or A31Q_RS15515 or A31Q_RS18760 or A31Q_RS16045 or (WP_000133592.1 or A31Q_RS06985) or (A31Q_RS16045 or A31Q_RS20455)
   MetaNetX MNXR29604

Genes: A31Q_RS19350, WP_001018194.1, A31Q_RS20685, A31Q_RS07625, A31Q_RS15515, A31Q_RS18760, A31Q_RS16045, WP_000133592.1, A31Q_RS06985, A31Q_RS20455

Subsystem: Peptide metabolism